# Metabolic pathways - Bacillus mycoides KBAB4 (part 5 of 8)
KEGG pathway bwe01100
Organism: Bacillus mycoides KBAB4 (Prokaryotes > Bacteria > Bacilli > Bacillus)
Genes are placed on KEGG's reference pathway by orthology. The organism may not use every step.

GDP-D-Rha4N biosynthesis, Fru-6P => GDP-D-Rha4N (module M01006, partly present)
(5) GDP-4-dehydro-6-deoxy-D-mannose <=> GDP-4-amino-4,6-dideoxy-alpha-D-mannose. GDP-4-amino-4,6-dideoxy-alpha-D-mannose + 2-Oxoglutarate <=> GDP-4-dehydro-6-deoxy-D-mannose + L-Glutamate (R10460, EC 2.6.1.102). Catalysed by perosamine synthetase: BcerKBAB4_5670.

Serine biosynthesis, glycerate-3P => serine (module M00020, partly present)
(1) 3-Phospho-D-glycerate <=> 3-Phosphonooxypyruvate. 3-Phospho-D-glycerate + NAD+ <=> 3-Phosphonooxypyruvate + NADH + H+ (R01513, EC 1.1.1.95). Catalysed by D-3-phosphoglycerate dehydrogenase / 2-oxoglutarate reductase: BcerKBAB4_2986.
(2) 3-Phosphonooxypyruvate <=> O-Phospho-L-serine. O-Phospho-L-serine + 2-Oxoglutarate <=> 3-Phosphonooxypyruvate + L-Glutamate (R04173, EC 2.6.1.52). Catalysed by phosphoserine aminotransferase: BcerKBAB4_2987.
(3) O-Phospho-L-serine <=> L-Serine. Reaction R00582. No gene is listed for this step.

Acylglycerol degradation (module M00098, partly present)
(1) Triacylglycerol <=> 1,2-Diacyl-sn-glycerol. Triacylglycerol + H2O <=> 1,2-Diacyl-sn-glycerol + Fatty acid (R02250, EC 3.1.1.3). Catalysed by triacylglycerol lipase: BcerKBAB4_2527, BcerKBAB4_4704.
(2) 1,2-Diacyl-sn-glycerol <=> 1-Acylglycerol. 1,2-Diacyl-sn-glycerol + H2O <=> 1-Acylglycerol + Fatty acid (R02687, EC 3.1.1.3). Catalysed by triacylglycerol lipase: BcerKBAB4_2527, BcerKBAB4_4704.
(3) 1-Acylglycerol <=> Glycerol. Reaction R01351. No gene is listed for this step.

Glycogen degradation, glycogen => glucose-6P (module M00855, partly present)
(1) Starch <=> D-Glucose 1-phosphate. Starch + Orthophosphate <=> Amylose + D-Glucose 1-phosphate (R02111, EC 2.4.1.1). Catalysed by glycogen phosphorylase: BcerKBAB4_4706; pullulanase: BcerKBAB4_2416, BcerKBAB4_4533.
(2) D-Glucose 1-phosphate <=> D-Glucose 6-phosphate (R08639, EC 5.4.2.2). Catalysed by phosphoglucomutase: BcerKBAB4_4741.

Guanine ribonucleotide degradation, GMP => Urate (module M00959, partly present)
(1) GMP <=> Guanosine. GMP + H2O <=> Guanosine + Orthophosphate (R01227, EC 3.1.3.5). Catalysed by 5'-nucleotidase: BcerKBAB4_3931, BcerKBAB4_4800; 5'-nucleotidase / UDP-sugar diphosphatase: BcerKBAB4_2900.
(2) Guanosine <=> Guanine. Guanosine + Orthophosphate <=> Guanine + alpha-D-Ribose 1-phosphate (R02147, EC 2.4.2.1). Catalysed by purine-nucleoside phosphorylase: BcerKBAB4_3917; purine-nucleoside phosphorylase: BcerKBAB4_1386; purine-nucleoside/S-methyl-5'-thioadenosine phosphorylase / adenosine deaminase: BcerKBAB4_3728.
(3) Guanine <=> Xanthine. Reaction R01676. No gene is listed for this step.
(4) Xanthine <=> Urate. Reaction R02103 or R02107. No gene is listed for this step.

Further reactions
- Propenoyl-CoA <=> Propanoyl-CoA. Propanoyl-CoA + NADP+ <=> Propenoyl-CoA + NADPH + H+ (R00919, EC 1.3.1.-). Catalysed by acrylyl-CoA reductase (NADPH): BcerKBAB4_0695.
- (S)-Methylmalonyl-CoA <=> (R)-Methylmalonyl-CoA. (R)-Methylmalonyl-CoA <=> (S)-Methylmalonyl-CoA (R02765, EC 5.1.99.1). Catalysed by methylmalonyl-CoA/ethylmalonyl-CoA epimerase: BcerKBAB4_1774.
- Catechol <=> 2-Hydroxymuconate semialdehyde. Catechol + Oxygen <=> 2-Hydroxymuconate semialdehyde (R00816, EC 1.13.11.2). Catalysed by catechol 2,3-dioxygenase: BcerKBAB4_3232, BcerKBAB4_4207.
- 2-Hydroxymuconate <=> gamma-Oxalocrotonate (R03966, EC 5.3.2.6). Catalysed by 4-oxalocrotonate tautomerase: BcerKBAB4_5171, BcerKBAB4_5581.
- Acetaldehyde <=> Acetyl-CoA. Acetaldehyde + CoA + NAD+ <=> Acetyl-CoA + NADH + H+ (R00228, EC 1.2.1.10). Catalysed by acetaldehyde dehydrogenase / alcohol dehydrogenase: BcerKBAB4_4218.
- 4-Methylcatechol <=> 2-Hydroxy-5-methyl-cis,cis-muconic semialdehyde. 4-Methylcatechol + Oxygen <=> 2-Hydroxy-5-methyl-cis,cis-muconic semialdehyde (R05295, EC 1.13.11.2). Catalysed by catechol 2,3-dioxygenase: BcerKBAB4_3232, BcerKBAB4_4207.
- 2-Hydroxy-5-methyl-cis,cis-muconate <=> 2-Oxo-5-methyl-cis-muconate (R05389, EC 5.3.2.6). Catalysed by 4-oxalocrotonate tautomerase: BcerKBAB4_5171, BcerKBAB4_5581.
- 3-Oxo-OPC8-CoA <=> OPC6-CoA. OPC6-CoA + Acetyl-CoA <=> CoA + 3-Oxo-OPC8-CoA (R07891, EC 2.3.1.16). Catalysed by acetyl-CoA acyltransferase: BcerKBAB4_4834.
- 3-Oxo-OPC6-CoA <=> OPC4-CoA. OPC4-CoA + Acetyl-CoA <=> CoA + 3-Oxo-OPC6-CoA (R07895, EC 2.3.1.16). Catalysed by acetyl-CoA acyltransferase: BcerKBAB4_4834.
- 3-Oxo-OPC4-CoA <=> (+)-7-Isojasmonic acid CoA. (+)-7-Isojasmonic acid CoA + Acetyl-CoA <=> CoA + 3-Oxo-OPC4-CoA (R07899, EC 2.3.1.16). Catalysed by acetyl-CoA acyltransferase: BcerKBAB4_4834.
- Pyruvate <=> Oxaloacetate. ATP + Pyruvate + HCO3- <=> ADP + Orthophosphate + Oxaloacetate (R00344, EC 6.4.1.1). Catalysed by pyruvate carboxylase: BcerKBAB4_3773.
- Acetoacetyl-CoA <=> (R)-3-Hydroxybutanoyl-CoA. (R)-3-Hydroxybutanoyl-CoA + NADP+ <=> Acetoacetyl-CoA + NADPH + H+ (R01977, EC 1.1.1.36). Catalysed by acetoacetyl-CoA reductase: BcerKBAB4_1231.
- (R)-3-Hydroxybutanoyl-CoA <=> Crotonoyl-CoA. (R)-3-Hydroxybutanoyl-CoA <=> Crotonoyl-CoA + H2O (R03027, EC 4.2.1.55). Catalysed by 3-hydroxybutyryl-CoA dehydratase: BcerKBAB4_1227, BcerKBAB4_2984.
- (2S)-Ethylmalonyl-CoA <=> (2R)-Ethylmalonyl-CoA (R09979, EC 5.1.99.1). Catalysed by methylmalonyl-CoA/ethylmalonyl-CoA epimerase: BcerKBAB4_1774.
- 2-Oxoglutarate <=> L-Glutamate. L-Glutamate + NADP+ + H2O <=> 2-Oxoglutarate + Ammonia + NADPH + H+ (R00248, EC 1.4.1.13). Catalysed by glutamate synthase (NADPH) large chain: BcerKBAB4_0446.
- D-Erythrose 4-phosphate + Glycerone phosphate <=> Sedoheptulose 1,7-bisphosphate. Sedoheptulose 1,7-bisphosphate <=> Glycerone phosphate + D-Erythrose 4-phosphate (R01829, EC 4.1.2.13). Catalysed by fructose-bisphosphate aldolase, class II: BcerKBAB4_5133.
- L-Lysine <=> D-Lysine (R00460, EC 5.1.1.10). Catalysed by amino-acid racemase: BcerKBAB4_2048, BcerKBAB4_4583.
- Hydroxypyruvate <=> D-Glycerate. D-Glycerate + NAD+ <=> Hydroxypyruvate + NADH + H+ (R01388, EC 1.1.1.81). Catalysed by glyoxylate/hydroxypyruvate/2-ketogluconate reductase: BcerKBAB4_4725.
- D-Glycerate <=> 2-Phospho-D-glycerate. D-Glycerate + ATP <=> 2-Phospho-D-glycerate + ADP (R08572, EC 2.7.1.165). Catalysed by glycerate 2-kinase: BcerKBAB4_0147.
- 2-Phosphoglycolate <=> Glycolate. 2-Phosphoglycolate + H2O <=> Glycolate + Orthophosphate (R01334, EC 3.1.3.18). Catalysed by phosphoglycolate phosphatase: BcerKBAB4_0304, BcerKBAB4_2045, BcerKBAB4_2670.
- Glycolate + Oxygen <=> Glyoxylate + Hydrogen peroxide (R00475, EC 1.1.3.15). Catalysed by glycolate dehydrogenase FAD-linked subunit: BcerKBAB4_1212; glycolate dehydrogenase iron-sulfur subunit: BcerKBAB4_1211.
- Hydroxypyruvate <=> D-Glycerate. D-Glycerate + NADP+ <=> Hydroxypyruvate + NADPH + H+ (R01392, EC 1.1.1.79, 1.1.1.81). Catalysed by glyoxylate/hydroxypyruvate/2-ketogluconate reductase: BcerKBAB4_4725.
- Uridine <=> alpha-D-Ribose 1-phosphate. Uridine + Orthophosphate <=> Uracil + alpha-D-Ribose 1-phosphate (R01876, EC 2.4.2.2). Catalysed by pyrimidine-nucleoside phosphorylase: BcerKBAB4_1754, BcerKBAB4_3916.
- D-Ribulose 1-phosphate <=> Glycerone phosphate. D-Ribulose 1-phosphate <=> Glycerone phosphate + Glycolaldehyde (R12696, EC 4.1.2.17). Catalysed by L-fuculose-phosphate aldolase: BcerKBAB4_0328.
- 2-Methoxy-6-all-trans-polyprenyl-1,4-benzoquinol <=> 5-Methoxy-2-methyl-3-(all-trans-polyprenyl)benzene-1,4-diol. S-Adenosyl-L-methionine + 2-Methoxy-6-all-trans-polyprenyl-1,4-benzoquinol <=> S-Adenosyl-L-homocysteine + 5-Methoxy-2-methyl-3-(all-trans-polyprenyl)benzene-1,4-diol (R09737, EC 2.1.1.201). Catalysed by demethylmenaquinone methyltransferase / 2-methoxy-6-polyprenyl-1,4-benzoquinol methylase: BcerKBAB4_1437.
- Cob(II)yrinate a,c diamide <=> Adenosyl cobyrinate a,c diamide. 2 ATP + 2 Cob(II)yrinate a,c diamide + [Reduced NADPH---hemoprotein reductase] <=> 2 Triphosphate + 2 Adenosyl cobyrinate a,c diamide + [Oxidized NADPH---hemoprotein reductase] (R12184, EC 2.5.1.17). Catalysed by cob(I)alamin adenosyltransferase: BcerKBAB4_1401.
- 2-Hydroxy-6-ketononatrienedioate <=> 2-Hydroxy-2,4-pentadienoate. 2-Hydroxy-6-ketononatrienedioate + H2O <=> 2-Hydroxy-2,4-pentadienoate + Fumarate (R06789, EC 3.7.1.14). Catalysed by 2-hydroxy-6-oxonona-2,4-dienedioate hydrolase: BcerKBAB4_3136.
- 4-Methylbenzyl alcohol <=> p-Tolualdehyde. 4-Methylbenzyl alcohol + NAD+ <=> p-Tolualdehyde + NADH + H+ (R05282, EC 1.1.1.90). Catalysed by aryl-alcohol dehydrogenase: BcerKBAB4_3334.
- 2-Methylbenzyl alcohol <=> 2-Methylbenzaldehyde. 2-Methylbenzyl alcohol + NAD+ <=> 2-Methylbenzaldehyde + NADH + H+ (R05348, EC 1.1.1.90). Catalysed by aryl-alcohol dehydrogenase: BcerKBAB4_3334.
- 3-Methylbenzyl alcohol <=> 3-Methylbenzaldehyde. 3-Methylbenzyl alcohol + NAD+ <=> 3-Methylbenzaldehyde + NADH + H+ (R05347, EC 1.1.1.90). Catalysed by aryl-alcohol dehydrogenase: BcerKBAB4_3334.
- (3S)-3-Hydroxyadipyl-CoA <=> 3-Oxoadipyl-CoA. (3S)-3-Hydroxyadipyl-CoA + NAD+ <=> 3-Oxoadipyl-CoA + NADH + H+ (R06941, EC 1.1.1.157). Catalysed by 3-hydroxybutyryl-CoA dehydrogenase: BcerKBAB4_5141.
- 3-Oxoadipyl-CoA <=> Succinyl-CoA. Succinyl-CoA + Acetyl-CoA <=> CoA + 3-Oxoadipyl-CoA (R00829, EC 2.3.1.16). Catalysed by acetyl-CoA acyltransferase: BcerKBAB4_4834.
- Oxaloacetate <=> L-Aspartate. L-Aspartate + 2-Oxoglutarate <=> Oxaloacetate + L-Glutamate (R00355, EC 2.6.1.1). Catalysed by aspartate aminotransferase: BcerKBAB4_1470.
- N-Acetyl-L-citrulline <=> L-Citrulline. N-Acetyl-L-citrulline + H2O <=> Acetate + L-Citrulline (R09107, EC 3.5.1.16). Catalysed by acetylornithine deacetylase: BcerKBAB4_2115.
- Anthraniloyl-CoA <=> 2-Methylquinolin-4-ol. Anthraniloyl-CoA + 2 Malonyl-CoA <=> 2-Methylquinolin-4-ol + 3 CO2 + 3 CoA (R12049, EC 2.3.1.-). Catalysed by acyl carrier protein: BcerKBAB4_3673.
- Indoleglycerol phosphate <=> Indole. Indoleglycerol phosphate <=> Indole + D-Glyceraldehyde 3-phosphate (R02340, EC 4.2.1.20). Catalysed by tryptophan synthase alpha chain: BcerKBAB4_1150; tryptophan synthase beta chain: BcerKBAB4_1149.
- 2,3,4,5-Tetrahydrodipicolinate <=> LL-2,6-Diaminoheptanedioate. LL-2,6-Diaminoheptanedioate + 2-Oxoglutarate <=> 2,3,4,5-Tetrahydrodipicolinate + L-Glutamate + H2O (R07613, EC 2.6.1.83). Catalysed by LL-diaminopimelate aminotransferase: BcerKBAB4_2705.
- Acetate <=> Acetyl-CoA. ATP + Acetate + CoA <=> AMP + Diphosphate + Acetyl-CoA (R00235, EC 6.2.1.1). Catalysed by acetyl-CoA synthetase: BcerKBAB4_2361, BcerKBAB4_4476, BcerKBAB4_4493.
- 5,10-Methylenetetrahydrofolate <=> 5-Methyltetrahydrofolate. 5-Methyltetrahydrofolate + NAD+ <=> 5,10-Methylenetetrahydrofolate + NADH + H+ (R07168, EC 1.5.1.54). Catalysed by methionine synthase / methylenetetrahydrofolate reductase (NADH): BcerKBAB4_4109.
- 2-Oxo-3-hydroxy-4-phosphobutanoate <=> O-Phospho-4-hydroxy-L-threonine. O-Phospho-4-hydroxy-L-threonine + 2-Oxoglutarate <=> 2-Oxo-3-hydroxy-4-phosphobutanoate + L-Glutamate (R05085, EC 2.6.1.52). Catalysed by phosphoserine aminotransferase: BcerKBAB4_2987.
- L-4-Hydroxyphenylglycine + L-Arginine + L-Serine <=> Nocardicin G. 5 ATP + 3 L-4-Hydroxyphenylglycine + L-Arginine + L-Serine + H2O <=> 5 AMP + 5 Diphosphate + Nocardicin G + L-4-Hydroxyphenylglycyl-L-arginine (R10880). Catalysed by MbtH protein: BcerKBAB4_2180.
- 2-Dehydro-3-deoxy-D-gluconate <=> 2-Dehydro-3-deoxy-6-phospho-D-gluconate. ATP + 2-Dehydro-3-deoxy-D-gluconate <=> ADP + 2-Dehydro-3-deoxy-6-phospho-D-gluconate (R01541, EC 2.7.1.45). Catalysed by 2-dehydro-3-deoxygluconokinase: BcerKBAB4_4686.
- D-Glyceraldehyde 3-phosphate <=> 3-Phospho-D-glycerate. D-Glyceraldehyde 3-phosphate + NADP+ + H2O <=> 3-Phospho-D-glycerate + NADPH + H+ (R01058, EC 1.2.1.9). Catalysed by glyceraldehyde-3-phosphate dehydrogenase (NADP+): BcerKBAB4_0756.
- Cadaverine <=> 5-Aminopentanal. Cadaverine + 2-Oxoglutarate <=> 5-Aminopentanal + L-Glutamate (R12214, EC 2.6.1.82). Catalysed by putrescine aminotransferase: BcerKBAB4_1277.
- Thiamin monophosphate <=> Thiamine. Thiamin monophosphate + H2O <=> Thiamine + Orthophosphate (R02135, EC 3.1.3.1, 3.1.3.100). Catalysed by alkaline phosphatase: BcerKBAB4_3057, BcerKBAB4_4194; ribosome biogenesis GTPase / thiamine phosphate phosphatase: BcerKBAB4_1870, BcerKBAB4_3684.
- Thiamine <=> Thiamin diphosphate. ATP + Thiamine <=> AMP + Thiamin diphosphate (R00619, EC 2.7.6.2). Catalysed by thiamine pyrophosphokinase: BcerKBAB4_3682.
- UDP-N-acetyl-alpha-D-glucosamine <=> UDP-2-acetamido-2,6-dideoxy-beta-L-arabino-hexos-4-ulose. UDP-N-acetyl-alpha-D-glucosamine <=> UDP-2-acetamido-2,6-dideoxy-beta-L-arabino-hexos-4-ulose + H2O (R09697, EC 4.2.1.115). Catalysed by UDP-N-acetylglucosamine 4,6-dehydratase: BcerKBAB4_3520.
- 2-trans,6-trans-Farnesal <=> Farnesoic acid. 2-trans,6-trans-Farnesal + NAD+ + H2O <=> Farnesoic acid + NADH + H+ (R08146, EC 1.2.1.3). Catalysed by aldehyde dehydrogenase (NAD+): BcerKBAB4_1200, BcerKBAB4_2634, BcerKBAB4_3257.
- L-Threonine <=> 2-Oxobutanoate. L-Threonine <=> 2-Oxobutanoate + Ammonia (R00996, EC 4.3.1.19). Catalysed by threonine dehydratase: BcerKBAB4_1711.
- 7,8-Dihydroneopterin 3'-triphosphate <=> 6-Pyruvoyltetrahydropterin. 7,8-Dihydroneopterin 3'-triphosphate <=> 6-Pyruvoyltetrahydropterin + Triphosphate (R04286, EC 4.2.3.12). Catalysed by 6-pyruvoyltetrahydropterin/6-carboxytetrahydropterin synthase: BcerKBAB4_1257.
- Ammonia <=> L-Glutamine. ATP + L-Glutamate + Ammonia <=> ADP + Orthophosphate + L-Glutamine (R00253, EC 6.3.1.2). Catalysed by glutamine synthetase: BcerKBAB4_3469.
- (2R)-3-Sulfolactate <=> 3-Sulfopyruvate. (2R)-3-Sulfolactate + NAD+ <=> 3-Sulfopyruvate + NADH + H+ (R07136, EC 1.1.1.37). Catalysed by malate dehydrogenase: BcerKBAB4_4422.
- L-Arginine <=> L-Ornithine + Urea. L-Arginine + H2O <=> L-Ornithine + Urea (R00551, EC 3.5.3.1). Catalysed by arginase: BcerKBAB4_0148.
- L-Tyrosine <=> 3-(4-Hydroxyphenyl)pyruvate. L-Tyrosine + 2-Oxoglutarate <=> 3-(4-Hydroxyphenyl)pyruvate + L-Glutamate (R00734, EC 2.6.1.1, 2.6.1.9). Catalysed by aspartate aminotransferase: BcerKBAB4_1470; histidinol-phosphate aminotransferase: BcerKBAB4_1442, BcerKBAB4_2749.
- 3-(4-Hydroxyphenyl)pyruvate <=> Homogentisate. 3-(4-Hydroxyphenyl)pyruvate + Oxygen <=> Homogentisate + CO2 (R02521, EC 1.13.11.27). Catalysed by 4-hydroxyphenylpyruvate dioxygenase: BcerKBAB4_0219.
- Homogentisate <=> 4-Maleylacetoacetate. Homogentisate + Oxygen <=> 4-Maleylacetoacetate (R02519, EC 1.13.11.5). Catalysed by homogentisate 1,2-dioxygenase: BcerKBAB4_0221.
- Propanoyl-CoA <=> Propenoyl-CoA. Electron-transferring flavoprotein + Propanoyl-CoA <=> Reduced electron-transferring flavoprotein + Propenoyl-CoA (R04432, EC 1.3.8.1). Catalysed by butyryl-CoA dehydrogenase: BcerKBAB4_5139.
- 3-Oxopropanoate <=> Acetyl-CoA. 3-Oxopropanoate + CoA + NAD+ <=> Acetyl-CoA + CO2 + NADH + H+ (R00705, EC 1.2.1.18, 1.2.1.27). Catalysed by malonate-semialdehyde dehydrogenase (acetylating) / methylmalonate-semialdehyde dehydrogenase: BcerKBAB4_2161, BcerKBAB4_3173.
- 3-Oxopropanoate <=> Acetyl-CoA. 3-Oxopropanoate + CoA + NADP+ <=> Acetyl-CoA + CO2 + NADPH + H+ (R00706, EC 1.2.1.18). Catalysed by malonate-semialdehyde dehydrogenase (acetylating) / methylmalonate-semialdehyde dehydrogenase: BcerKBAB4_2161, BcerKBAB4_3173.
- O-Phospho-L-homoserine <=> L-Threonine. O-Phospho-L-homoserine + H2O <=> L-Threonine + Orthophosphate (R01466, EC 4.2.3.1). Catalysed by threonine synthase: BcerKBAB4_1834.
- Acetoacetate <=> (R)-3-Hydroxybutanoate. (R)-3-Hydroxybutanoate + NAD+ <=> Acetoacetate + NADH + H+ (R01361, EC 1.1.1.30). Catalysed by 3-hydroxybutyrate dehydrogenase: BcerKBAB4_3859.
- L-Serine <=> Pyruvate. L-Serine <=> Pyruvate + Ammonia (R00220, EC 4.3.1.17, 4.3.1.19). Catalysed by L-serine dehydratase: BcerKBAB4_3970, BcerKBAB4_3971, BcerKBAB4_5570, BcerKBAB4_5571; threonine dehydratase: BcerKBAB4_1711.
- 3-Aminopropanal <=> beta-Alanine. 3-Aminopropanal + NAD+ + H2O <=> beta-Alanine + NADH + H+ (R00904, EC 1.2.1.3). Catalysed by aldehyde dehydrogenase (NAD+): BcerKBAB4_1200, BcerKBAB4_2634, BcerKBAB4_3257.
- 8-Amino-7-(carboxyamino)nonanoate <=> Dethiobiotin. 8-Amino-7-(carboxyamino)nonanoate + ATP <=> Dethiobiotin + ADP + Orthophosphate (R12934, EC 6.3.3.3). Catalysed by dethiobiotin synthetase: BcerKBAB4_3950.
- UDP-N-acetyl-alpha-D-glucosamine <=> UDP-N-acetyl-2-amino-2-deoxy-D-glucuronate. UDP-N-acetyl-alpha-D-glucosamine + 2 NAD+ + H2O <=> UDP-N-acetyl-2-amino-2-deoxy-D-glucuronate + 2 NADH + 2 H+ (R00421, EC 1.1.1.136). Catalysed by UDP-N-acetyl-D-glucosamine dehydrogenase: BcerKBAB4_0423, BcerKBAB4_5667.
- Decaprenol phosphate + UDP-N-acetyl-D-glucosamine <=> GlcNAc-pyrophosphoryldecaprenol. UDP-N-acetyl-D-glucosamine + Decaprenol phosphate <=> UMP + GlcNAc-pyrophosphoryldecaprenol (R12075, EC 2.7.8.35). Catalysed by UDP-GlcNAc:undecaprenyl-phosphate/decaprenyl-phosphate GlcNAc-1-phosphate transferase: BcerKBAB4_4995.
- S-Adenosyl-L-methionine <=> S-Adenosyl-L-homocysteine. S-Adenosyl-L-methionine + DNA cytosine <=> S-Adenosyl-L-homocysteine + 5-Methylcytosine in DNA (R04858, EC 2.1.1.37). Catalysed by DNA (cytosine-5)-methyltransferase 1: BcerKBAB4_0816, BcerKBAB4_3450, BcerKBAB4_5352.
- 1D-myo-Inositol 3-phosphate <=> myo-Inositol. 1D-myo-Inositol 3-phosphate + H2O <=> myo-Inositol + Orthophosphate (R01187, EC 3.1.3.25). Catalysed by myo-inositol-1(or 4)-monophosphatase: BcerKBAB4_3784.
- Glycerone <=> Glycerone phosphate. ATP + Glycerone <=> ADP + Glycerone phosphate (R01011, EC 2.7.1.29). Catalysed by triose/dihydroxyacetone kinase / FAD-AMP lyase (cyclizing): BcerKBAB4_0875.
- gamma-L-Glutamylputrescine <=> gamma-Glutamyl-gamma-aminobutyraldehyde. gamma-L-Glutamylputrescine + H2O + Oxygen <=> gamma-Glutamyl-gamma-aminobutyraldehyde + Ammonia + Hydrogen peroxide (R07415, EC 1.4.3.-). Catalysed by gamma-glutamylputrescine oxidase: BcerKBAB4_3177.
- 1-Acyl-sn-glycerol 3-phosphate <=> Phosphatidate. Phosphatidate + CoA <=> 1-Acyl-sn-glycerol 3-phosphate + Acyl-CoA (R02241, EC 2.3.1.51). Catalysed by 1-acyl-sn-glycerol-3-phosphate acyltransferase: BcerKBAB4_0192, BcerKBAB4_2065.
- [Lipoyl-carrier protein E2]-N6-octanoyl-L-lysine <=> Enzyme N6-(dihydrolipoyl)lysine. [Lipoyl-carrier protein E2]-N6-octanoyl-L-lysine + [Fe-S] cluster scaffold protein carrying a [4Fe-4S]2+ cluster + 2 S-Adenosyl-L-methionine + 2 Reduced [2Fe-2S] ferredoxin + 8 H+ <=> Enzyme N6-(dihydrolipoyl)lysine + [Fe-S] cluster scaffold protein + 2 Hydrogen sulfide + 4 Fe2+ + 2 L-Methionine + 2 5'-Deoxyadenosine + 2 Oxidized [2Fe-2S] ferredoxin (R12423, EC 2.8.1.8). Catalysed by lipoyl synthase: BcerKBAB4_4796.
- 2,5-Dioxopentanoate <=> 2-Oxoglutarate. 2,5-Dioxopentanoate + NADP+ + H2O <=> 2-Oxoglutarate + NADPH + H+ (R00264, EC 1.2.1.3). Catalysed by aldehyde dehydrogenase (NAD+): BcerKBAB4_1200, BcerKBAB4_2634, BcerKBAB4_3257.
- 1,6-Anhydro-N-acetyl-beta-muramate <=> N-Acetylmuramic acid 6-phosphate. ATP + 1,6-Anhydro-N-acetyl-beta-muramate + H2O <=> ADP + N-Acetylmuramic acid 6-phosphate (R12755, EC 2.7.1.170). Catalysed by anhydro-N-acetylmuramic acid kinase: BcerKBAB4_2272.
- Chorismate <=> Prephenate (R01715, EC 5.4.99.5). Catalysed by 3-deoxy-7-phosphoheptulonate synthase / chorismate mutase: BcerKBAB4_2751.
- Prephenate <=> Phenylpyruvate. Prephenate <=> Phenylpyruvate + H2O + CO2 (R01373, EC 4.2.1.51). Catalysed by prephenate dehydratase: BcerKBAB4_4280.
- Phenylpyruvate <=> L-Phenylalanine. L-Phenylalanine + 2-Oxoglutarate <=> Phenylpyruvate + L-Glutamate (R00694, EC 2.6.1.1, 2.6.1.9). Catalysed by aspartate aminotransferase: BcerKBAB4_1470; histidinol-phosphate aminotransferase: BcerKBAB4_1442, BcerKBAB4_2749.
- Prephenate <=> 3-(4-Hydroxyphenyl)pyruvate. Prephenate + NAD+ <=> 3-(4-Hydroxyphenyl)pyruvate + CO2 + NADH + H+ (R01728, EC 1.3.1.12). Catalysed by prephenate dehydrogenase: BcerKBAB4_2748.
- alpha-D-Glucose 6-phosphate <=> D-Glucose 1-phosphate. D-Glucose 1-phosphate <=> alpha-D-Glucose 6-phosphate (R00959, EC 5.4.2.2). Catalysed by phosphoglucomutase: BcerKBAB4_4741.
- Benzyl alcohol <=> Benzaldehyde. Benzyl alcohol + NAD+ <=> Benzaldehyde + NADH + H+ (R01763, EC 1.1.1.90). Catalysed by aryl-alcohol dehydrogenase: BcerKBAB4_3334.
- L-Ornithine <=> D-Ornithine (R00672, EC 5.1.1.10). Catalysed by amino-acid racemase: BcerKBAB4_2048, BcerKBAB4_4583.
- L-Arogenate <=> L-Phenylalanine. L-Arogenate <=> L-Phenylalanine + H2O + CO2 (R00691, EC 4.2.1.51). Catalysed by prephenate dehydratase: BcerKBAB4_4280.
- L-Glutamate 5-semialdehyde <=> L-Glutamate. L-Glutamate 5-semialdehyde + NADP+ + H2O <=> L-Glutamate + NADPH + H+ (R13148, EC 1.2.1.88). Catalysed by 1-pyrroline-5-carboxylate dehydrogenase: BcerKBAB4_0290.
- Betaine aldehyde <=> Betaine. Betaine aldehyde + NAD+ + H2O <=> Betaine + NADH + 2 H+ (R02565, EC 1.2.1.8). Catalysed by betaine-aldehyde dehydrogenase: BcerKBAB4_1276, BcerKBAB4_3176.
- Betaine aldehyde <=> Betaine. Betaine aldehyde + NADP+ + H2O <=> Betaine + NADPH + 2 H+ (R02566, EC 1.2.1.8). Catalysed by betaine-aldehyde dehydrogenase: BcerKBAB4_1276, BcerKBAB4_3176.
- Nitrate <=> Nitrite. Nitrate + Hydroquinone <=> Nitrite + Quinone + H2O (R09497, EC 1.7.5.1). Catalysed by nitrate reductase / nitrite oxidoreductase, alpha subunit: BcerKBAB4_1971; nitrate reductase / nitrite oxidoreductase, beta subunit: BcerKBAB4_1972; nitrate reductase gamma subunit: BcerKBAB4_1974.
- UDP-N-acetyl-alpha-D-glucosamine <=> UDP-N-acetyl-D-mannosamine (R00420, EC 5.1.3.14). Catalysed by UDP-N-acetylglucosamine 2-epimerase (non-hydrolysing): BcerKBAB4_4993.
- Hexadecanoic acid <=> Palmitoyl-CoA. ATP + Hexadecanoic acid + CoA <=> AMP + Palmitoyl-CoA + Diphosphate (R01280, EC 6.2.1.3). Catalysed by long-chain-fatty-acid---CoA ligase: BcerKBAB4_1008, BcerKBAB4_4354.
- Ubiquinone + NADH + H+ => Ubiquinol + NAD+. Ubiquinone + NADH + H+ + 4 H+ <=> Ubiquinol + NAD+ + 4 H+ (R11945, EC 7.1.1.2). Catalysed by NADH-quinone oxidoreductase subunit A: BcerKBAB4_5098; NADH-quinone oxidoreductase subunit B: BcerKBAB4_5097; NADH-quinone oxidoreductase subunit C: BcerKBAB4_5096; NADH-quinone oxidoreductase subunit D: BcerKBAB4_5095; NADH-quinone oxidoreductase subunit H: BcerKBAB4_5094; NADH-quinone oxidoreductase subunit I: BcerKBAB4_5093; NADH-quinone oxidoreductase subunit J: BcerKBAB4_5092; NADH-quinone oxidoreductase subunit K: BcerKBAB4_5091; NADH-quinone oxidoreductase subunit L: BcerKBAB4_5090; NADH-quinone oxidoreductase subunit M: BcerKBAB4_5089; NADH-quinone oxidoreductase subunit N: BcerKBAB4_5088.
- D-Ribose 5-phosphate <=> 5-Phospho-alpha-D-ribose 1-diphosphate. ATP + D-Ribose 5-phosphate <=> AMP + 5-Phospho-alpha-D-ribose 1-diphosphate (R01049, EC 2.7.6.1). Catalysed by ribose-phosphate pyrophosphokinase: BcerKBAB4_0045.
- D-Ribose 5-phosphate + D-Glyceraldehyde 3-phosphate + L-Glutamine <=> Pyridoxal phosphate. D-Ribose 5-phosphate + D-Glyceraldehyde 3-phosphate + L-Glutamine <=> Pyridoxal phosphate + L-Glutamate + 3 H2O + Orthophosphate (R10089, EC 4.3.3.6). Catalysed by pyridoxal 5'-phosphate synthase pdxS subunit: BcerKBAB4_0010; pyridoxal 5'-phosphate synthase pdxT subunit: BcerKBAB4_0011.
- 2-Oxoadipate <=> Glutaryl-CoA. 2-Oxoadipate + CoA + NAD+ <=> Glutaryl-CoA + CO2 + NADH + H+ (R01933, EC 1.2.1.-). Catalysed by dihydrolipoyl dehydrogenase: BcerKBAB4_2393, BcerKBAB4_2575, BcerKBAB4_3796, BcerKBAB4_4004; 2-oxoglutarate dehydrogenase E2 component (dihydrolipoamide succinyltransferase): BcerKBAB4_1165.
- Malonyl-[acyl-carrier protein] + Hexadecanoyl-[acp] <=> 3-Oxostearoyl-[acp]. Hexadecanoyl-[acp] + Malonyl-[acyl-carrier protein] <=> 3-Oxostearoyl-[acp] + Acyl-carrier protein + CO2 (R07762, EC 2.3.1.179). Catalysed by 3-oxoacyl-[acyl-carrier-protein] synthase II: BcerKBAB4_1083.
- 3-Oxostearoyl-[acp] <=> (3R)-3-Hydroxyoctadecanoyl-[acyl-carrier protein]. 3-Oxostearoyl-[acp] + NADPH + H+ <=> (3R)-3-Hydroxyoctadecanoyl-[acyl-carrier protein] + NADP+ (R07763, EC 1.1.1.100). Catalysed by 3-oxoacyl-[acyl-carrier protein] reductase: BcerKBAB4_0158, BcerKBAB4_1705, BcerKBAB4_2927, BcerKBAB4_3061, BcerKBAB4_3258, BcerKBAB4_3556, BcerKBAB4_3674, BcerKBAB4_4454.
- (3R)-3-Hydroxyoctadecanoyl-[acyl-carrier protein] <=> (2E)-Octadecenoyl-[acp]. (3R)-3-Hydroxyoctadecanoyl-[acyl-carrier protein] <=> (2E)-Octadecenoyl-[acp] + H2O (R07764, EC 2.3.1.-, 4.2.1.-). Catalysed by 3-hydroxyacyl-[acyl-carrier-protein] dehydratase: BcerKBAB4_2706, BcerKBAB4_5076.
- (2E)-Octadecenoyl-[acp] <=> Octadecanoyl-[acyl-carrier protein]. (2E)-Octadecenoyl-[acp] + NADH + H+ <=> Octadecanoyl-[acyl-carrier protein] + NAD+ (R07765, EC 1.3.1.9). Catalysed by enoyl-[acyl-carrier protein] reductase I: BcerKBAB4_1126.
- Octanoic acid <=> [Lipoyl-carrier protein E2]-N6-octanoyl-L-lysine. ATP + Octanoic acid + Lipoyl-carrier protein E2 <=> [Lipoyl-carrier protein E2]-N6-octanoyl-L-lysine + AMP + Diphosphate (R12429, EC 6.3.1.20). Catalysed by lipoate---protein ligase: BcerKBAB4_1006.
- Retinol <=> Retinal. Retinol + NAD+ <=> Retinal + NADH + H+ (R02124, EC 1.1.1.1). Catalysed by alcohol dehydrogenase, propanol-preferring: BcerKBAB4_2089.
- CoA <=> Acyl-carrier protein. CoA + Apo-[acyl-carrier protein] <=> Adenosine 3',5'-bisphosphate + Acyl-carrier protein (R01625, EC 2.7.8.7, 2.7.8.-). Catalysed by holo-[acyl-carrier protein] synthase: BcerKBAB4_0228; 4'-phosphopantetheinyl transferase: BcerKBAB4_1776, BcerKBAB4_2182, BcerKBAB4_5616.
- Hexadecanoyl-[acp] <=> Hexadecenoyl-[acyl-carrier protein]. Hexadecanoyl-[acp] + 2 Reduced ferredoxin + Oxygen + 2 H+ <=> Hexadecenoyl-[acyl-carrier protein] + 2 Oxidized ferredoxin + 2 H2O (R08161, EC 1.14.19.2). Catalysed by acyl-[acyl-carrier protein] desaturase: BcerKBAB4_1064.
- Butanoyl-CoA <=> Acetoacetyl-CoA. Butanoyl-CoA + Acetoacetate <=> Butanoic acid + Acetoacetyl-CoA (R01365, EC 2.8.3.9). Catalysed by acetate CoA/acetoacetate CoA-transferase alpha subunit: BcerKBAB4_2113; acetate CoA/acetoacetate CoA-transferase beta subunit: BcerKBAB4_2114.
- Acetoacetyl-CoA <=> Acetoacetate. Acetoacetyl-CoA + Acetate <=> Acetoacetate + Acetyl-CoA (R01359, EC 2.8.3.8). Catalysed by acetate CoA/acetoacetate CoA-transferase alpha subunit: BcerKBAB4_2113; acetate CoA/acetoacetate CoA-transferase beta subunit: BcerKBAB4_2114.
- Acetoacetyl-CoA <=> (S)-3-Hydroxybutanoyl-CoA. (S)-3-Hydroxybutanoyl-CoA + NADP+ <=> Acetoacetyl-CoA + NADPH + H+ (R01976, EC 1.1.1.157). Catalysed by 3-hydroxybutyryl-CoA dehydrogenase: BcerKBAB4_5141.
- (R)-3-Hydroxybutanoyl-CoA <=> Poly-beta-hydroxybutyrate. n (R)-3-Hydroxybutanoyl-CoA <=> Poly-beta-hydroxybutyrate + n CoA (R04254, EC 2.3.1.304). Catalysed by poly[(R)-3-hydroxyalkanoate] polymerase subunit PhaC: BcerKBAB4_1232.
- 3-Oxopropanoate <=> beta-Alanine. beta-Alanine + 2-Oxoglutarate <=> 3-Oxopropanoate + L-Glutamate (R00908, EC 2.6.1.19). Catalysed by 4-aminobutyrate aminotransferase / (S)-3-amino-2-methylpropionate transaminase / 5-aminovalerate transaminase: BcerKBAB4_0305, BcerKBAB4_2245.
- Propanoyl-CoA <=> Propanoyl phosphate. Propanoyl-CoA + Orthophosphate <=> Propanoyl phosphate + CoA (R00921, EC 2.3.1.8). Catalysed by phosphate acetyltransferase: BcerKBAB4_5180.
- Propanoyl-CoA <=> 2-Methylacetoacetyl-CoA. Propanoyl-CoA + Acetyl-CoA <=> CoA + 2-Methylacetoacetyl-CoA (R00927, EC 2.3.1.16). Catalysed by acetyl-CoA acyltransferase: BcerKBAB4_4834.
- Propanoyl-CoA <=> Enzyme N6-(S-propyldihydrolipoyl)lysine. Propanoyl-CoA + Enzyme N6-(dihydrolipoyl)lysine <=> CoA + Enzyme N6-(S-propyldihydrolipoyl)lysine (R10998, EC 2.3.1.168). Catalysed by 2-oxoisovalerate dehydrogenase E2 component (dihydrolipoyl transacylase): BcerKBAB4_4001.
- Fumarate <=> L-Aspartate. L-Aspartate <=> Fumarate + Ammonia (R00490, EC 4.3.1.1). Catalysed by aspartate ammonia-lyase: BcerKBAB4_0523, BcerKBAB4_1665.
- L-Glutamate <=> L-Glutamine. L-Glutamine + H2O <=> L-Glutamate + Ammonia (R00256, EC 3.5.1.2, 6.3.5.5). Catalysed by glutaminase: BcerKBAB4_0416; carbamoyl-phosphate synthase large subunit: BcerKBAB4_3713; carbamoyl-phosphate synthase small subunit: BcerKBAB4_3714; phosphoribosylformylglycinamidine synthase subunit PurQ / glutaminase: BcerKBAB4_0274.
- 2-Oxoglutaramate <=> 2-Oxoglutarate. 2-Oxoglutaramate + H2O <=> 2-Oxoglutarate + Ammonia (R00269, EC 3.5.1.3). Catalysed by omega-amidase: BcerKBAB4_3863.
- L-Glutamate <=> D-Glutamate (R00260, EC 5.1.1.3). Catalysed by glutamate racemase: BcerKBAB4_4328.
- 2-Oxoglutarate <=> L-Glutamate. 2 L-Glutamate + NADP+ <=> L-Glutamine + 2-Oxoglutarate + NADPH + H+ (R00114, EC 1.4.1.13). Catalysed by glutamate synthase (NADPH) large chain: BcerKBAB4_0446.
- L-Glutamate <=> (S)-1-Pyrroline-5-carboxylate. (S)-1-Pyrroline-5-carboxylate + NAD+ + 2 H2O <=> L-Glutamate + NADH + H+ (R00707, EC 1.2.1.88). Catalysed by 1-pyrroline-5-carboxylate dehydrogenase: BcerKBAB4_0290.
- 2-Oxoglutarate <=> L-Glutamate. L-Glutamate + NAD+ + H2O <=> 2-Oxoglutarate + Ammonia + NADH + H+ (R00243, EC 1.4.1.2). Catalysed by glutamate dehydrogenase: BcerKBAB4_1272, BcerKBAB4_1413.
- Glyoxylate <=> Glycolate. Glycolate + NADP+ <=> Glyoxylate + NADPH + H+ (R00465, EC 1.1.1.79). Catalysed by glyoxylate/hydroxypyruvate/2-ketogluconate reductase: BcerKBAB4_4725.
- (4R)-4-Hydroxy-2-oxoglutarate <=> L-erythro-4-Hydroxyglutamate. L-erythro-4-Hydroxyglutamate + 2-Oxoglutarate <=> (4R)-4-Hydroxy-2-oxoglutarate + L-Glutamate (R05052, EC 2.6.1.1). Catalysed by aspartate aminotransferase: BcerKBAB4_1470.
- L-erythro-4-Hydroxyglutamate <=> L-1-Pyrroline-3-hydroxy-5-carboxylate. L-1-Pyrroline-3-hydroxy-5-carboxylate + NAD+ + 2 H2O <=> L-erythro-4-Hydroxyglutamate + NADH + H+ (R04444, EC 1.2.1.88). Catalysed by 1-pyrroline-5-carboxylate dehydrogenase: BcerKBAB4_0290.
- L-erythro-4-Hydroxyglutamate <=> L-1-Pyrroline-3-hydroxy-5-carboxylate. L-1-Pyrroline-3-hydroxy-5-carboxylate + NADP+ + 2 H2O <=> L-erythro-4-Hydroxyglutamate + NADPH + H+ (R04445, EC 1.2.1.88). Catalysed by 1-pyrroline-5-carboxylate dehydrogenase: BcerKBAB4_0290.
- L-erythro-4-Hydroxyglutamate <=> L-4-Hydroxyglutamate semialdehyde. L-erythro-4-Hydroxyglutamate + NADH + H+ <=> L-4-Hydroxyglutamate semialdehyde + NAD+ + H2O (R05051, EC 1.2.1.88). Catalysed by 1-pyrroline-5-carboxylate dehydrogenase: BcerKBAB4_0290.
- (4R)-4-Hydroxy-2-oxoglutarate <=> L-erythro-4-Hydroxyglutamate. D-Aspartate + (4R)-4-Hydroxy-2-oxoglutarate <=> Oxaloacetate + L-erythro-4-Hydroxyglutamate (R05053, EC 2.6.1.21). Catalysed by D-alanine transaminase: BcerKBAB4_2079, BcerKBAB4_5026.
